Transport reactions in Homo sapiens (part 2 of 20)
Subsystem of blankName (saracardoso/Metabolic_Models), a genome-scale metabolic model of Homo sapiens. It holds 4034 reactions and 586 genes.

reaction | equation | compartment | EC | gene rule | PMID
MAR06112 | HCO3- [cytosol] + S-glutathionyl-2-4-dinitrobenzene [cytosol] + thyroxine [extracellular] <-> HCO3- [extracellular] + S-glutathionyl-2-4-dinitrobenzene [extracellular] + thyroxine [cytosol] | several | - | SLCO1A2 and SLCO1B3 | 14579113, 11076396
MAR06143 | 20-hydroxy-arachidonate [cytosol] + HCO3- [extracellular] + S-glutathionyl-2-4-dinitrobenzene [extracellular] -> 20-hydroxy-arachidonate [extracellular] + HCO3- [cytosol] + S-glutathionyl-2-4-dinitrobenzene [cytosol] | several | - | SLCO1B1 | 14579113, 11076396 Closed in the default model.
MAR01878 | HCO3- [cytosol] + taurocholate [extracellular] -> HCO3- [extracellular] + taurocholate [cytosol] | several | - | SLCO1A2 or SLCO4A1 or SLCO1B3 or SLCO1B1 | - Closed in the default model.
MAR06144 | 20-hydroxy-arachidonate [cytosol] + HCO3- [extracellular] + S-glutathionyl-ethacrynic acid [extracellular] -> 20-hydroxy-arachidonate [extracellular] + HCO3- [cytosol] + S-glutathionyl-ethacrynic acid [cytosol] | several | - | SLCO1B1 | 14579113, 11076396 Closed in the default model.
MAR01899 | HCO3- [cytosol] + noradrenaline [extracellular] + S-glutathionyl-2-4-dinitrobenzene [cytosol] -> HCO3- [extracellular] + noradrenaline [cytosol] + S-glutathionyl-2-4-dinitrobenzene [extracellular] | several | - | SLC7A9 or SLCO1A2 or SLCO1B3 | 14579113 Closed in the default model.
MAR06153 | HCO3- [cytosol] + leukotriene B4 [extracellular] + S-glutathionyl-ethacrynic acid [cytosol] <-> HCO3- [extracellular] + leukotriene B4 [cytosol] + S-glutathionyl-ethacrynic acid [extracellular] | several | - | SLCO1B1 | 14579113, 11076396
MAR06159 | HCO3- [cytosol] + leukotriene F4 [extracellular] + S-glutathionyl-ethacrynic acid [cytosol] <-> HCO3- [extracellular] + leukotriene F4 [cytosol] + S-glutathionyl-ethacrynic acid [extracellular] | several | - | SLCO1B1 | 14579113, 11076396
MAR06174 | HCO3- [cytosol] + prostaglandin B2 [extracellular] + S-glutathionyl-ethacrynic acid [cytosol] <-> HCO3- [extracellular] + prostaglandin B2 [cytosol] + S-glutathionyl-ethacrynic acid [extracellular] | several | - | SLCO1B1 | 14579113, 11076396
MAR06186 | HCO3- [cytosol] + prostaglandin D2 [extracellular] + S-glutathionyl-ethacrynic acid [cytosol] <-> HCO3- [extracellular] + prostaglandin D2 [cytosol] + S-glutathionyl-ethacrynic acid [extracellular] | several | - | SLCO1B1 | 14579113, 11076396
MAR06198 | HCO3- [cytosol] + prostaglandin F1alpha [extracellular] + S-glutathionyl-ethacrynic acid [cytosol] <-> HCO3- [extracellular] + prostaglandin F1alpha [cytosol] + S-glutathionyl-ethacrynic acid [extracellular] | several | - | SLCO1B1 | 14579113, 11076396
MAR06201 | HCO3- [cytosol] + prostaglandin F2alpha [extracellular] + S-glutathionyl-ethacrynic acid [cytosol] <-> HCO3- [extracellular] + prostaglandin F2alpha [cytosol] + S-glutathionyl-ethacrynic acid [extracellular] | several | - | SLCO1B1 | 14579113, 11076396
Transport of Phosphoenolpyruvate | HCO3- [extracellular] + PEP [cytosol] <-> HCO3- [cytosol] + PEP [extracellular] | several | 1.5.1.2 | - | -
MAR01900 | HCO3- [cytosol] + noradrenaline [extracellular] + S-glutathionyl-ethacrynic acid [cytosol] -> HCO3- [extracellular] + noradrenaline [cytosol] + S-glutathionyl-ethacrynic acid [extracellular] | several | - | SLC7A9 or SLCO1A2 or SLCO1B3 | 14579113 Closed in the default model.
Transport of Deoxycholate, Antiport with Bicarbonate | 3alpha,12alpha-dihydroxy-5beta-cholanate [cytosol] + HCO3- [extracellular] -> HCO3- [cytosol] + 3alpha,12alpha-dihydroxy-5beta-cholanate [extracellular] | several | - | - | 9334206 Closed in the default model.
MAR01901 | glutathionyl-leukotriene C4 [cytosol] + HCO3- [cytosol] + serotonin [extracellular] -> glutathionyl-leukotriene C4 [extracellular] + HCO3- [extracellular] + serotonin [cytosol] | several | - | SLC7A9 or SLCO1A2 or SLCO1B3 | 14579113 Closed in the default model.
Transport of Taurodeoxycholate, Antiport with Bicarbonate | HCO3- [extracellular] + taurodeoxycholate [cytosol] <-> HCO3- [cytosol] + taurodeoxycholate [extracellular] | several | - | - | 9334206
MAR01902 | HCO3- [cytosol] + serotonin [extracellular] + S-glutathionyl-2-4-dinitrobenzene [cytosol] -> HCO3- [extracellular] + serotonin [cytosol] + S-glutathionyl-2-4-dinitrobenzene [extracellular] | several | - | SLC7A9 or SLCO1A2 or SLCO1B3 | 14579113 Closed in the default model.
Transport of 5Beta-Cholestane-3Alpha, 7Alpha, 12Alpha, 24S, 25-Pentol, Atiport with Bicarbonate | HCO3- [extracellular] + 5beta-cholestane-3alpha,7alpha,12alpha,24s,25-pentol [cytosol] <-> HCO3- [cytosol] + 5beta-cholestane-3alpha,7alpha,12alpha,24s,25-pentol [extracellular] | several | - | - | 9334206
MAR01904 | acetylcholine [extracellular] + glutathionyl-leukotriene C4 [cytosol] + HCO3- [cytosol] -> acetylcholine [cytosol] + glutathionyl-leukotriene C4 [extracellular] + HCO3- [extracellular] | several | - | SLC7A9 or SLCO1A2 or SLCO1B3 | 14579113 Closed in the default model.
MAR06245 | acetylcholine [cytosol] -> acetylcholine [extracellular] | several | - | SLC22A2 or SLC22A3 or SLC22A1 | 12883891 Closed in the default model.
MAR01905 | acetylcholine [extracellular] + HCO3- [cytosol] + S-glutathionyl-2-4-dinitrobenzene [cytosol] -> acetylcholine [cytosol] + HCO3- [extracellular] + S-glutathionyl-2-4-dinitrobenzene [extracellular] | several | - | SLC7A9 or SLCO1A2 or SLCO1B3 | 14579113 Closed in the default model.
MAR07681 | 3 acetylcholine [cytosol] + 2 ATP [cytosol] + 2 H2O [cytosol] -> 3 acetylcholine [extracellular] + 2 ADP [cytosol] + 2 H+ [cytosol] + 2 Pi [cytosol] | several | - | SLC18A3 | - Closed in the default model.
MAR01906 | acetylcholine [extracellular] + HCO3- [cytosol] + S-glutathionyl-ethacrynic acid [cytosol] -> acetylcholine [cytosol] + HCO3- [extracellular] + S-glutathionyl-ethacrynic acid [extracellular] | several | - | SLC7A9 or SLCO1A2 or SLCO1B3 | 14579113 Closed in the default model.
MAR08363 | acetylcholine [cytosol] -> acetylcholine [nucleus] | several | - | - | - Closed in the default model.
Acetylcholine Secretion via Secretory Vesicle (ATP Driven) | acetylcholine [cytosol] + ATP [cytosol] + H2O [cytosol] -> acetylcholine [extracellular] + ADP [cytosol] + H+ [cytosol] + Pi [cytosol] | several | - | SLC18A3 | 12827358, 15383652 Closed in the default model.
MAR06216 | acetylcholine [extracellular] + GSH [cytosol] + HCO3- [cytosol] -> acetylcholine [cytosol] + GSH [extracellular] + HCO3- [extracellular] | several | - | SLCO1A2 and SLCO1B3 | 14579113 Closed in the default model.
Malonate Transport, Antiport with Bicarbonate | HCO3- [extracellular] + malonate [cytosol] -> HCO3- [cytosol] + malonate [extracellular] | several | - | - | 3627105 Closed in the default model.
MAR01907 | dopamine [extracellular] + glutathionyl-leukotriene C4 [cytosol] + HCO3- [cytosol] -> dopamine [cytosol] + glutathionyl-leukotriene C4 [extracellular] + HCO3- [extracellular] | several | - | SLC7A9 or SLCO1A2 or SLCO1B3 | 14579113 Closed in the default model.
MAR06732 | dopamine [cytosol] -> dopamine [extracellular] | several | - | SLC22A2 or SLC22A3 or SLC29A4 or SLC22A1 | 12883891 Closed in the default model.
MAR01908 | dopamine [extracellular] + HCO3- [cytosol] + S-glutathionyl-2-4-dinitrobenzene [cytosol] -> dopamine [cytosol] + HCO3- [extracellular] + S-glutathionyl-2-4-dinitrobenzene [extracellular] | several | - | SLC7A9 or SLCO1A2 or SLCO1B3 | 14579113 Closed in the default model.
MAR07636 | 2 ATP [cytosol] + 3 dopamine [cytosol] + 2 H2O [cytosol] -> 2 ADP [cytosol] + 3 dopamine [extracellular] + 2 H+ [cytosol] + 2 Pi [cytosol] | several | - | SLC18A1 or SLC18A2 | - Closed in the default model.
MAR01909 | dopamine [extracellular] + HCO3- [cytosol] + S-glutathionyl-ethacrynic acid [cytosol] -> dopamine [cytosol] + HCO3- [extracellular] + S-glutathionyl-ethacrynic acid [extracellular] | several | - | SLC7A9 or SLCO1A2 or SLCO1B3 | 14579113 Closed in the default model.
Secretion of Dopamine via Secretory Vesicle (ATP Driven) | ATP [cytosol] + dopamine [cytosol] + H2O [cytosol] -> ADP [cytosol] + dopamine [extracellular] + H+ [cytosol] + Pi [cytosol] | several | 2.1.1.6 | SLC18A1 or SLC18A2 | 12827358, 15383652 Closed in the default model.
MAR06217 | dopamine [extracellular] + GSH [cytosol] + HCO3- [cytosol] -> dopamine [cytosol] + GSH [extracellular] + HCO3- [extracellular] | several | - | SLCO1A2 and SLCO1B3 | 14579113 Closed in the default model.
Dopa Transport by Ent4 | dopamine [extracellular] + H+ [extracellular] <-> dopamine [cytosol] + H+ [cytosol] | several | - | SLC29A4 | -
Chenodeoxycholic acid 3-sulfate transport via bicarbonate countertransport | HCO3- [cytosol] + sulfochenodeoxycholate [extracellular] <-> HCO3- [extracellular] + sulfochenodeoxycholate [cytosol] | several | - | SLCO1B3 or SLCO1B1 | 19131563
Ursodeoxycholic acid 3-sulfate transport via bicarbonate countertransport | HCO3- [cytosol] + Ursodeoxycholic acid 3-sulfate [extracellular] <-> HCO3- [extracellular] + Ursodeoxycholic acid 3-sulfate [cytosol] | several | - | SLCO1B3 or SLCO1B1 | 19131563
Ursodeoxycholic acid transport via bicarbonate countertransport | HCO3- [cytosol] + ursodeoxycholate [extracellular] <-> HCO3- [extracellular] + ursodeoxycholate [cytosol] | several | - | SLCO1B3 or SLCO1B1 or SLC51A or SLC51B | 25210150, 26579438
Transport of Bile Acid, Ursodeoxycholate, Active Transport | ATP [cytosol] + H2O [cytosol] + ursodeoxycholate [cytosol] -> ADP [cytosol] + H+ [cytosol] + Pi [cytosol] + ursodeoxycholate [extracellular] | several | - | ABCC2 or ABCB11 or ABCC3 or ABCC4 | 19498215 Closed in the default model.
MAR06063 | GSH [cytosol] + HCO3- [cytosol] + ursodeoxycholate [extracellular] -> GSH [extracellular] + HCO3- [extracellular] + ursodeoxycholate [cytosol] | several | - | SLCO1A2 and SLCO1B3 | 11076394, 11076396, 14579113 Closed in the default model.
MAR06077 | glutathionyl-leukotriene C4 [cytosol] + HCO3- [cytosol] + ursodeoxycholate [extracellular] -> glutathionyl-leukotriene C4 [extracellular] + HCO3- [extracellular] + ursodeoxycholate [cytosol] | several | - | SLCO1A2 and SLCO1B3 | 11076394, 11076396, 14579113 Closed in the default model.
MAR06078 | HCO3- [cytosol] + S-glutathionyl-2-4-dinitrobenzene [cytosol] + ursodeoxycholate [extracellular] -> HCO3- [extracellular] + S-glutathionyl-2-4-dinitrobenzene [extracellular] + ursodeoxycholate [cytosol] | several | - | SLCO1A2 and SLCO1B3 | 11076394, 11076396, 14579113 Closed in the default model.
MAR06079 | HCO3- [cytosol] + S-glutathionyl-ethacrynic acid [cytosol] + ursodeoxycholate [extracellular] -> HCO3- [extracellular] + S-glutathionyl-ethacrynic acid [extracellular] + ursodeoxycholate [cytosol] | several | - | SLCO1A2 and SLCO1B3 | 11076394, 11076396, 14579113 Closed in the default model.
Ursodeoxycholic acid transport via sodium cotransport | 2 Na+ [extracellular] + ursodeoxycholate [extracellular] -> 2 Na+ [cytosol] + ursodeoxycholate [cytosol] | several | - | SLC10A1 or SLC10A2 | 25210150, 26579438 Closed in the default model.
Ursodeoxycholic acid 3-sulfate ABC bile acid transporter | ATP [cytosol] + H2O [cytosol] + Ursodeoxycholic acid 3-sulfate [cytosol] -> ADP [cytosol] + H+ [cytosol] + Pi [cytosol] + Ursodeoxycholic acid 3-sulfate [extracellular] | several | - | ABCC2 or ABCC3 or ABCG2 or ABCC4 | 19131563, 25210150 Closed in the default model.
Transport of Bile Acid, Sulfochenodeoxycholate, Active Transport | ATP [cytosol] + H2O [cytosol] + sulfochenodeoxycholate [cytosol] -> ADP [cytosol] + H+ [cytosol] + Pi [cytosol] + sulfochenodeoxycholate [extracellular] | several | - | ABCC2 or ABCC3 or ABCG2 or ABCC4 | 19498215 Closed in the default model.
MAR05439 | 2 Na+ [extracellular] + sulfochenodeoxycholate [extracellular] -> 2 Na+ [cytosol] + sulfochenodeoxycholate [cytosol] | several | - | SLC10A1 or SLC10A2 | 11076396, 11819755, 17404808, 6384004 Closed in the default model.
MAR06092 | glutathionyl-leukotriene C4 [cytosol] + HCO3- [cytosol] + sulfochenodeoxycholate [extracellular] -> glutathionyl-leukotriene C4 [extracellular] + HCO3- [extracellular] + sulfochenodeoxycholate [cytosol] | several | - | SLCO1A2 and SLCO1B3 | 11076394, 11076396, 14579113 Closed in the default model.
MAR06093 | HCO3- [cytosol] + S-glutathionyl-2-4-dinitrobenzene [cytosol] + sulfochenodeoxycholate [extracellular] -> HCO3- [extracellular] + S-glutathionyl-2-4-dinitrobenzene [extracellular] + sulfochenodeoxycholate [cytosol] | several | - | SLCO1A2 and SLCO1B3 | 11076394, 11076396, 14579113 Closed in the default model.
MAR06094 | HCO3- [cytosol] + S-glutathionyl-ethacrynic acid [cytosol] + sulfochenodeoxycholate [extracellular] -> HCO3- [extracellular] + S-glutathionyl-ethacrynic acid [extracellular] + sulfochenodeoxycholate [cytosol] | several | - | SLCO1A2 and SLCO1B3 | 11076394, 11076396, 14579113 Closed in the default model.
MAR06733 | dopamine [extracellular] + 2 Na+ [extracellular] -> dopamine [cytosol] + 2 Na+ [cytosol] | several | - | SLC6A2 or SLC6A3 | - Closed in the default model.
MAR09614 | dopamine [extracellular] + Na+ [extracellular] -> dopamine [cytosol] + Na+ [cytosol] | several | - | SLC6A3 | - Closed in the default model.
MAR04433 | glutathionyl-leukotriene C4 [cytosol] + HCO3- [cytosol] + histamine [extracellular] -> glutathionyl-leukotriene C4 [extracellular] + HCO3- [extracellular] + histamine [cytosol] | several | - | SLCO1A2 and SLCO1B3 | 14579113 Closed in the default model.
MAR04999 | histamine [cytosol] <-> histamine [extracellular] | several | - | SLC22A2 or SLC22A3 or SLC22A1 | 12883891
MAR04434 | HCO3- [cytosol] + histamine [extracellular] + S-glutathionyl-2-4-dinitrobenzene [cytosol] -> HCO3- [extracellular] + histamine [cytosol] + S-glutathionyl-2-4-dinitrobenzene [extracellular] | several | - | SLCO1A2 and SLCO1B3 | 14579113 Closed in the default model.
MAR07633 | 2 ATP [cytosol] + 2 H2O [cytosol] + 3 histamine [cytosol] -> 2 ADP [cytosol] + 2 H+ [cytosol] + 3 histamine [extracellular] + 2 Pi [cytosol] | several | - | SLC18A1 or SLC18A2 | - Closed in the default model.
MAR04435 | HCO3- [cytosol] + histamine [extracellular] + S-glutathionyl-ethacrynic acid [cytosol] -> HCO3- [extracellular] + histamine [cytosol] + S-glutathionyl-ethacrynic acid [extracellular] | several | - | SLCO1A2 and SLCO1B3 | 14579113 Closed in the default model.
Histamine Secretion via Secretory Vesicle (ATP Driven) | ATP [cytosol] + H2O [cytosol] + histamine [cytosol] -> ADP [cytosol] + H+ [cytosol] + histamine [extracellular] + Pi [cytosol] | several | 2.7.1.1 | SLC18A1 or SLC18A2 | 12827358, 15383652 Closed in the default model.
MAR04436 | GSH [cytosol] + HCO3- [cytosol] + histamine [extracellular] -> GSH [extracellular] + HCO3- [extracellular] + histamine [cytosol] | several | - | SLCO1A2 and SLCO1B3 | 14579113 Closed in the default model.
S-Adenosyl-L-Methionine:Histamine N-Tele-Methyltransferase, Extracellular | histamine + SAM -> H+ + SAH + N-methylhistamine | extracellular | - | HNMT | 12358773
Facilitated Diffusion Through Uniport Oct1 into Extracellular Space | N-methylhistamine [cytosol] <-> N-methylhistamine [extracellular] | several | 3.6.3.44 | SLC22A3 | 12883891, 16648665
MAR04946 | 2 HCO3- [cytosol] + sulfate [extracellular] -> 2 HCO3- [extracellular] + sulfate [cytosol] | several | - | SLC26A3 or SLC26A8 or SLC26A1 or SLC26A7 or SLC26A2 or SLC26A9 or SLC26A11 | 12759755 Closed in the default model.
MAR06530 | chloride [extracellular] + 2 sulfate [cytosol] -> chloride [cytosol] + 2 sulfate [extracellular] | several | - | SLC26A6 | -
MAR07699 | 2 Na+ [extracellular] + sulfate [extracellular] -> 2 Na+ [cytosol] + sulfate [cytosol] | several | - | SLC13A1 or SLC13A4 | - Closed in the default model.
MAR04863 | succinate [cytosol] + sulfate [mitochondria] <-> succinate [mitochondria] + sulfate [cytosol] | several | - | SLC25A10 | 14598172, 10585886, 4424886, 4441366, 5099217, 8329439
MAR04864 | succinate [cytosol] + sulfite [mitochondria] <-> succinate [mitochondria] + sulfite [cytosol] | several | - | SLC25A10 | 14598172, 10585886, 4424886, 4441366, 5099217, 8329439
MAR03951 | Na+ [cytosol] + sulfite [cytosol] -> Na+ [extracellular] + sulfite [extracellular] | several | - | - | - Closed in the default model.
Transport of Methylmalonate, Antiport with Sulphite | methylmalonate [cytosol] + sulfite [extracellular] <-> sulfite [cytosol] + methylmalonate [extracellular] | several | - | - | 18213522
Transport of Methylmalonate, Antiport with Thio-Sulphate | methylmalonate [cytosol] + thiosulfate [extracellular] <-> thiosulfate [cytosol] + methylmalonate [extracellular] | several | - | - | 18213522
MAR06522 | malate [cytosol] + thiosulfate [mitochondria] <-> malate [mitochondria] + thiosulfate [cytosol] | several | - | SLC25A10 | -
MAR03949 | malate [mitochondria] + OAA [cytosol] -> malate [cytosol] + OAA [mitochondria] | several | - | - | - Closed in the default model.
MAR04865 | malate [cytosol] + Pi [mitochondria] -> malate [mitochondria] + Pi [cytosol] | several | - | SLC25A10 | 14598172, 10585886, 4424886, 4441366, 5099217, 8329439
MAR04867 | malate [cytosol] + sulfate [mitochondria] <-> malate [mitochondria] + sulfate [cytosol] | several | - | SLC25A10 | 14598172, 10585886, 4424886, 4441366, 5099217, 8329439
MAR04868 | malate [cytosol] + sulfite [mitochondria] <-> malate [mitochondria] + sulfite [cytosol] | several | - | SLC25A10 | 14598172, 10585886, 4424886, 4441366, 5099217, 8329439
MAR04184 | 2 ferricytochrome C [mitochondria] + H2O [cytosol] + sulfite [cytosol] -> 2 ferrocytochrome C [mitochondria] + 2 H+ [cytosol] + sulfate [cytosol] | several | 1.8.2.1 | SUOX | 17459792
MAR04871 | malonate [cytosol] + sulfate [mitochondria] <-> malonate [mitochondria] + sulfate [cytosol] | several | - | SLC25A10 | 14598172, 10585886, 4424886, 4441366, 5099217, 8329439
MAR04872 | malonate [cytosol] + sulfite [mitochondria] <-> malonate [mitochondria] + sulfite [cytosol] | several | - | SLC25A10 | 14598172, 10585886, 4424886, 4441366, 5099217, 8329439
MAR07770 | sulfate [cytosol] <-> sulfate [lysosome] | several | - | - | -
MAR09626 | sulfate [endoplasmic reticulum] <-> sulfate [cytosol] | several | - | - | -
Active Transport | ATP [cytosol] + H2O [cytosol] + sulfate [cytosol] -> ADP [cytosol] + H+ [cytosol] + Pi [cytosol] + sulfate [extracellular] | several | 4.1.3.6 | - | 15297262 Closed in the default model.
MAR07700 | 3 Na+ [extracellular] + sulfate [extracellular] -> 3 Na+ [cytosol] + sulfate [cytosol] | several | - | SLC13A1 | - Closed in the default model.
Transport of 5-Hydroxyindoleacetate | sulfate [cytosol] + 5-hydroxyindoleacetate [extracellular] <-> 5-hydroxyindoleacetate [cytosol] + sulfate [extracellular] | several | - | SLC4A1 | -
MAR08736 | oxalate [cytosol] + 2 sulfate [extracellular] -> oxalate [extracellular] + 2 sulfate [cytosol] | several | - | SLC26A6 | -
MAR07902 | 2 HCO3- [cytosol] + oxalate [extracellular] -> 2 HCO3- [extracellular] + oxalate [cytosol] | several | - | SLC26A3 or SLC26A1 or SLC26A2 | - Closed in the default model.
MAR06531 | 2 chloride [extracellular] + oxalate [cytosol] -> 2 chloride [cytosol] + oxalate [extracellular] | several | - | SLC26A6 | -
MAR06331 | oxalate [cytosol] + Pi [mitochondria] -> oxalate [mitochondria] + Pi [cytosol] | several | - | SLC25A10 | 14598172, 10585886, 4424886, 4441366, 5099217, 8329439
Transport of Quinolinic Acid | sulfate [cytosol] + quinolinate [extracellular] <-> quinolinate [cytosol] + sulfate [extracellular] | several | - | SLC22A6 | -
MAR09590 | 2 H+ [extracellular] + sulfate [extracellular] -> 2 H+ [cytosol] + sulfate [cytosol] | several | - | SLC26A1 or SLC26A2 | - Closed in the default model.
Folate Transport by Oats | folate [extracellular] + sulfate [cytosol] -> folate [cytosol] + sulfate [extracellular] | several | - | SLC22A7 or SLC22A8 or SLC22A11 | - Closed in the default model.
Transport of Methylmalonate, Antiport with Sulphate | methylmalonate [cytosol] + sulfate [extracellular] -> sulfate [cytosol] + methylmalonate [extracellular] | several | - | - | 18213522 Closed in the default model.
Transport of L-Malate | malate [extracellular] <-> malate [cytosol] | several | - | - | -
MAR05432 | HCO3- [cytosol] + Na+ [cytosol] -> HCO3- [extracellular] + Na+ [extracellular] | several | - | SLC4A7 | -
MAR05448 | HCO3- [cytosol] + 2 Na+ [cytosol] -> HCO3- [extracellular] + 2 Na+ [extracellular] | several | - | SLC4A4 or SLC4A5 | 14722772 Closed in the default model.
MAR06061 | GSH [cytosol] + HCO3- [cytosol] + taurolithocholate [extracellular] -> GSH [extracellular] + HCO3- [extracellular] + taurolithocholate [cytosol] | several | - | SLCO1A2 and SLCO1B3 | 11076394, 11076396, 14579113 Closed in the default model.
Transprot of Taurolithocholate, Peroxisomal | taurolithocholate [cytosol] -> taurolithocholate [peroxisome] | several | - | - | - Closed in the default model.
MAR06062 | glycolithocholate [extracellular] + GSH [cytosol] + HCO3- [cytosol] -> glycolithocholate [cytosol] + GSH [extracellular] + HCO3- [extracellular] | several | - | SLCO1A2 and SLCO1B3 | 11076394, 11076396, 14579113 Closed in the default model.
MAR06064 | GSH [cytosol] + HCO3- [cytosol] + tauroursodeoxycholate [extracellular] -> GSH [extracellular] + HCO3- [extracellular] + tauroursodeoxycholate [cytosol] | several | - | SLCO1A2 and SLCO1B3 | 11076394, 11076396, 14579113 Closed in the default model.
MAR06065 | glycoursodeoxycholate [extracellular] + GSH [cytosol] + HCO3- [cytosol] -> glycoursodeoxycholate [cytosol] + GSH [extracellular] + HCO3- [extracellular] | several | - | SLCO1A2 and SLCO1B3 | 11076394, 11076396, 14579113 Closed in the default model.
MAR06066 | GSH [cytosol] + HCO3- [cytosol] + sulfoglycolithocholate [extracellular] -> GSH [extracellular] + HCO3- [extracellular] + sulfoglycolithocholate [cytosol] | several | - | SLCO1A2 and SLCO1B3 | 11076394, 11076396, 14579113 Closed in the default model.
MAR06067 | GSH [cytosol] + HCO3- [cytosol] + sulfotaurolithocholate [extracellular] -> GSH [extracellular] + HCO3- [extracellular] + sulfotaurolithocholate [cytosol] | several | - | SLCO1A2 and SLCO1B3 | 11076394, 11076396, 14579113 Closed in the default model.
MAR06392 | ATP [cytosol] + H2O [cytosol] + sulfotaurolithocholate [cytosol] -> ADP [cytosol] + H+ [cytosol] + Pi [cytosol] + sulfotaurolithocholate [extracellular] | several | - | ABCC1 | 17404808
MAR06089 | glutathionyl-leukotriene C4 [cytosol] + HCO3- [cytosol] + sulfotaurolithocholate [extracellular] -> glutathionyl-leukotriene C4 [extracellular] + HCO3- [extracellular] + sulfotaurolithocholate [cytosol] | several | - | SLCO1A2 and SLCO1B3 | 11076394, 11076396, 14579113 Closed in the default model.
MAR06090 | HCO3- [cytosol] + S-glutathionyl-2-4-dinitrobenzene [cytosol] + sulfotaurolithocholate [extracellular] -> HCO3- [extracellular] + S-glutathionyl-2-4-dinitrobenzene [extracellular] + sulfotaurolithocholate [cytosol] | several | - | SLCO1A2 and SLCO1B3 | 11076394, 11076396, 14579113 Closed in the default model.
MAR06091 | HCO3- [cytosol] + S-glutathionyl-ethacrynic acid [cytosol] + sulfotaurolithocholate [extracellular] -> HCO3- [extracellular] + S-glutathionyl-ethacrynic acid [extracellular] + sulfotaurolithocholate [cytosol] | several | - | SLCO1A2 and SLCO1B3 | 11076394, 11076396, 14579113 Closed in the default model.
MAR09621 | Na+ [extracellular] + sulfotaurolithocholate [extracellular] -> Na+ [cytosol] + sulfotaurolithocholate [cytosol] | several | - | SLC10A6 | -
MAR06069 | HCO3- [cytosol] + lithocholate [extracellular] + S-glutathionyl-2-4-dinitrobenzene [cytosol] -> HCO3- [extracellular] + lithocholate [cytosol] + S-glutathionyl-2-4-dinitrobenzene [extracellular] | several | - | SLCO1A2 and SLCO1B3 | 11076394, 11076396, 14579113 Closed in the default model.
Transport of Lithocholate, Active Transport | ATP [cytosol] + H2O [cytosol] + lithocholate [cytosol] -> ADP [cytosol] + H+ [cytosol] + lithocholate [extracellular] + Pi [cytosol] | several | 6.3.2.11 | ABCB11 or ABCC3 or ABCC11 | 19498215
MAR06070 | HCO3- [cytosol] + lithocholate [extracellular] + S-glutathionyl-ethacrynic acid [cytosol] -> HCO3- [extracellular] + lithocholate [cytosol] + S-glutathionyl-ethacrynic acid [extracellular] | several | - | SLCO1A2 and SLCO1B3 | 11076394, 11076396, 14579113 Closed in the default model.
Transport of Lithocholate, Sodium Symport | lithocholate [cytosol] + Na+ [cytosol] -> lithocholate [extracellular] + Na+ [extracellular] | several | - | SLC10A1 | 19498215 Closed in the default model.
MAR06071 | glutathionyl-leukotriene C4 [cytosol] + HCO3- [cytosol] + taurolithocholate [extracellular] -> glutathionyl-leukotriene C4 [extracellular] + HCO3- [extracellular] + taurolithocholate [cytosol] | several | - | SLCO1A2 and SLCO1B3 | 11076394, 11076396, 14579113 Closed in the default model.
MAR06072 | HCO3- [cytosol] + S-glutathionyl-2-4-dinitrobenzene [cytosol] + taurolithocholate [extracellular] -> HCO3- [extracellular] + S-glutathionyl-2-4-dinitrobenzene [extracellular] + taurolithocholate [cytosol] | several | - | SLCO1A2 and SLCO1B3 | 11076394, 11076396, 14579113 Closed in the default model.
MAR06074 | glutathionyl-leukotriene C4 [cytosol] + glycolithocholate [extracellular] + HCO3- [cytosol] -> glutathionyl-leukotriene C4 [extracellular] + glycolithocholate [cytosol] + HCO3- [extracellular] | several | - | SLCO1A2 and SLCO1B3 | 11076394, 11076396, 14579113 Closed in the default model.
MAR06075 | glycolithocholate [extracellular] + HCO3- [cytosol] + S-glutathionyl-2-4-dinitrobenzene [cytosol] -> glycolithocholate [cytosol] + HCO3- [extracellular] + S-glutathionyl-2-4-dinitrobenzene [extracellular] | several | - | SLCO1A2 and SLCO1B3 | 11076394, 11076396, 14579113 Closed in the default model.
MAR06076 | glycolithocholate [extracellular] + HCO3- [cytosol] + S-glutathionyl-ethacrynic acid [cytosol] -> glycolithocholate [cytosol] + HCO3- [extracellular] + S-glutathionyl-ethacrynic acid [extracellular] | several | - | SLCO1A2 and SLCO1B3 | 11076394, 11076396, 14579113 Closed in the default model.
MAR06080 | glutathionyl-leukotriene C4 [cytosol] + HCO3- [cytosol] + tauroursodeoxycholate [extracellular] -> glutathionyl-leukotriene C4 [extracellular] + HCO3- [extracellular] + tauroursodeoxycholate [cytosol] | several | - | SLCO1A2 and SLCO1B3 | 11076394, 11076396, 14579113 Closed in the default model.
MAR06081 | HCO3- [cytosol] + S-glutathionyl-2-4-dinitrobenzene [cytosol] + tauroursodeoxycholate [extracellular] -> HCO3- [extracellular] + S-glutathionyl-2-4-dinitrobenzene [extracellular] + tauroursodeoxycholate [cytosol] | several | - | SLCO1A2 and SLCO1B3 | 11076394, 11076396, 14579113 Closed in the default model.
MAR06082 | HCO3- [cytosol] + S-glutathionyl-ethacrynic acid [cytosol] + tauroursodeoxycholate [extracellular] -> HCO3- [extracellular] + S-glutathionyl-ethacrynic acid [extracellular] + tauroursodeoxycholate [cytosol] | several | - | SLCO1A2 and SLCO1B3 | 11076394, 11076396, 14579113 Closed in the default model.
MAR06083 | glutathionyl-leukotriene C4 [cytosol] + glycoursodeoxycholate [extracellular] + HCO3- [cytosol] -> glutathionyl-leukotriene C4 [extracellular] + glycoursodeoxycholate [cytosol] + HCO3- [extracellular] | several | - | SLCO1A2 and SLCO1B3 | 11076394, 11076396, 14579113 Closed in the default model.
MAR06084 | glycoursodeoxycholate [extracellular] + HCO3- [cytosol] + S-glutathionyl-2-4-dinitrobenzene [cytosol] -> glycoursodeoxycholate [cytosol] + HCO3- [extracellular] + S-glutathionyl-2-4-dinitrobenzene [extracellular] | several | - | SLCO1A2 and SLCO1B3 | 11076394, 11076396, 14579113 Closed in the default model.
MAR06085 | glycoursodeoxycholate [extracellular] + HCO3- [cytosol] + S-glutathionyl-ethacrynic acid [cytosol] -> glycoursodeoxycholate [cytosol] + HCO3- [extracellular] + S-glutathionyl-ethacrynic acid [extracellular] | several | - | SLCO1A2 and SLCO1B3 | 11076394, 11076396, 14579113 Closed in the default model.
MAR06087 | HCO3- [cytosol] + S-glutathionyl-2-4-dinitrobenzene [cytosol] + sulfoglycolithocholate [extracellular] -> HCO3- [extracellular] + S-glutathionyl-2-4-dinitrobenzene [extracellular] + sulfoglycolithocholate [cytosol] | several | - | SLCO1A2 and SLCO1B3 | 11076394, 11076396, 14579113 Closed in the default model.
MAR06088 | HCO3- [cytosol] + S-glutathionyl-ethacrynic acid [cytosol] + sulfoglycolithocholate [extracellular] -> HCO3- [extracellular] + S-glutathionyl-ethacrynic acid [extracellular] + sulfoglycolithocholate [cytosol] | several | - | SLCO1A2 and SLCO1B3 | 11076394, 11076396, 14579113 Closed in the default model.
MAR06096 | HCO3- [cytosol] + thyroxine [extracellular] -> HCO3- [extracellular] + thyroxine [cytosol] | several | - | SLCO1A2 or SLCO4A1 or SLCO1B1 or SLCO1C1 | - Closed in the default model.
MAR06055 | thyroxine [cytosol] -> thyroxine [extracellular] | several | - | SLCO4A1 or SLCO1B1 or SLCO1C1 or SLC16A2 or SLCO3A1 | 12883891, 12856180, 11023036, 1554704, 18021224, 4553030, 793184, 8725559, 8781017, 12739169 Closed in the default model.
MAR06097 | GSH [cytosol] + HCO3- [cytosol] + thyroxine [extracellular] -> GSH [extracellular] + HCO3- [extracellular] + thyroxine [cytosol] | several | - | SLCO1A2 and SLCO1B3 | 11076394, 11076396, 14579113 Closed in the default model.
MAR06111 | glutathionyl-leukotriene C4 [cytosol] + HCO3- [cytosol] + thyroxine [extracellular] -> glutathionyl-leukotriene C4 [extracellular] + HCO3- [extracellular] + thyroxine [cytosol] | several | - | SLCO1A2 and SLCO1B3 | 14579113, 11076396 Closed in the default model.
MAR06113 | HCO3- [cytosol] + S-glutathionyl-ethacrynic acid [cytosol] + thyroxine [extracellular] -> HCO3- [extracellular] + S-glutathionyl-ethacrynic acid [extracellular] + thyroxine [cytosol] | several | - | SLCO1A2 and SLCO1B3 | 14579113, 11076396 Closed in the default model.
MAR06098 | HCO3- [cytosol] + triiodothyronine [extracellular] -> HCO3- [extracellular] + triiodothyronine [cytosol] | several | - | SLCO1A2 or SLCO4A1 or SLCO1B3 or SLCO1B1 or SLCO1C1 | - Closed in the default model.
MAR06056 | triiodothyronine [cytosol] <-> triiodothyronine [extracellular] | several | - | SLC16A2 | 12883891, 12856180, 11023036, 1554704, 18021224, 4553030, 793184, 8725559, 8781017, 12739169
MAR06099 | GSH [cytosol] + HCO3- [cytosol] + triiodothyronine [extracellular] -> GSH [extracellular] + HCO3- [extracellular] + triiodothyronine [cytosol] | several | - | SLCO1A2 and SLCO1B3 | 11076394, 11076396, 14579113 Closed in the default model.
MAR06797 | triiodothyronine [cytosol] <-> triiodothyronine [endoplasmic reticulum] | several | - | - | -
MAR06114 | glutathionyl-leukotriene C4 [cytosol] + HCO3- [cytosol] + triiodothyronine [extracellular] -> glutathionyl-leukotriene C4 [extracellular] + HCO3- [extracellular] + triiodothyronine [cytosol] | several | - | SLCO1A2 and SLCO1B3 | 14579113, 11076396 Closed in the default model.
MAR06115 | HCO3- [cytosol] + S-glutathionyl-2-4-dinitrobenzene [cytosol] + triiodothyronine [extracellular] -> HCO3- [extracellular] + S-glutathionyl-2-4-dinitrobenzene [extracellular] + triiodothyronine [cytosol] | several | - | SLCO1A2 and SLCO1B3 | 14579113, 11076396 Closed in the default model.
MAR06116 | HCO3- [cytosol] + S-glutathionyl-ethacrynic acid [cytosol] + triiodothyronine [extracellular] -> HCO3- [extracellular] + S-glutathionyl-ethacrynic acid [extracellular] + triiodothyronine [cytosol] | several | - | SLCO1A2 and SLCO1B3 | 14579113, 11076396 Closed in the default model.
MAR06100 | GSH [cytosol] + HCO3- [cytosol] + reverse triiodthyronine [extracellular] -> GSH [extracellular] + HCO3- [extracellular] + reverse triiodthyronine [cytosol] | several | - | SLCO1A2 and SLCO1B3 | 11076394, 11076396, 14579113 Closed in the default model.
MAR06257 | reverse triiodthyronine [cytosol] -> reverse triiodthyronine [extracellular] | several | - | SLCO4A1 or SLCO1B1 or SLCO1C1 | 12883891, 12856180, 11023036, 1554704, 18021224, 4553030, 793184, 8725559, 8781017, 12739169 Closed in the default model.
MAR06117 | glutathionyl-leukotriene C4 [cytosol] + HCO3- [cytosol] + reverse triiodthyronine [extracellular] -> glutathionyl-leukotriene C4 [extracellular] + HCO3- [extracellular] + reverse triiodthyronine [cytosol] | several | - | SLCO1A2 and SLCO1B3 | 14579113, 11076396 Closed in the default model.
MAR06118 | HCO3- [cytosol] + reverse triiodthyronine [extracellular] + S-glutathionyl-2-4-dinitrobenzene [cytosol] -> HCO3- [extracellular] + reverse triiodthyronine [cytosol] + S-glutathionyl-2-4-dinitrobenzene [extracellular] | several | - | SLCO1A2 and SLCO1B3 | 14579113, 11076396 Closed in the default model.
MAR06119 | HCO3- [cytosol] + reverse triiodthyronine [extracellular] + S-glutathionyl-ethacrynic acid [cytosol] -> HCO3- [extracellular] + reverse triiodthyronine [cytosol] + S-glutathionyl-ethacrynic acid [extracellular] | several | - | SLCO1A2 and SLCO1B3 | 14579113, 11076396 Closed in the default model.
MAR06101 | HCO3- [cytosol] + prostaglandin E2 [extracellular] -> HCO3- [extracellular] + prostaglandin E2 [cytosol] | several | - | SLCO1A2 or SLCO4A1 or SLCO2A1 or SLCO3A1 | - Closed in the default model.
MAR08935 | ATP [cytosol] + H2O [cytosol] + prostaglandin E2 [cytosol] -> ADP [cytosol] + H+ [cytosol] + Pi [cytosol] + prostaglandin E2 [extracellular] | several | - | ABCC4 | -
MAR06102 | GSH [cytosol] + HCO3- [cytosol] + prostaglandin E2 [extracellular] -> GSH [extracellular] + HCO3- [extracellular] + prostaglandin E2 [cytosol] | several | - | SLCO1A2 and SLCO1B3 | 11076394, 11076396, 14579113 Closed in the default model.
Transport of Prostaglandin E2, Endoplasmatic Reticulum | prostaglandin E2 [endoplasmic reticulum] <-> prostaglandin E2 [cytosol] | several | 6.2.1.2 | - | -
MAR06120 | glutathionyl-leukotriene C4 [cytosol] + HCO3- [cytosol] + prostaglandin E2 [extracellular] -> glutathionyl-leukotriene C4 [extracellular] + HCO3- [extracellular] + prostaglandin E2 [cytosol] | several | - | SLCO1A2 and SLCO1B3 | 14579113, 11076396 Closed in the default model.
MAR06121 | HCO3- [cytosol] + prostaglandin E2 [extracellular] + S-glutathionyl-2-4-dinitrobenzene [cytosol] -> HCO3- [extracellular] + prostaglandin E2 [cytosol] + S-glutathionyl-2-4-dinitrobenzene [extracellular] | several | - | SLCO1A2 and SLCO1B3 | 14579113, 11076396 Closed in the default model.
MAR06122 | HCO3- [cytosol] + prostaglandin E2 [extracellular] + S-glutathionyl-ethacrynic acid [cytosol] -> HCO3- [extracellular] + prostaglandin E2 [cytosol] + S-glutathionyl-ethacrynic acid [extracellular] | several | - | SLCO1A2 and SLCO1B3 | 14579113, 11076396 Closed in the default model.
MAR06246 | prostaglandin E2 [extracellular] -> prostaglandin E2 [cytosol] | several | - | SLC22A2 or SLC22A3 or SLCO2A1 or SLC22A1 or SLCO3A1 | 12883891, 12856180, 11023036, 1554704, 18021224, 4553030, 793184, 8725559, 8781017, 12739169 Closed in the default model.
MAR06103 | GSH [cytosol] + HCO3- [cytosol] + leukotriene C4 [extracellular] -> GSH [extracellular] + HCO3- [extracellular] + leukotriene C4 [cytosol] | several | - | SLCO1B1 | 11076394, 11076396, 14579113 Closed in the default model.
MAR01082 | leukotriene C4 [cytosol] -> leukotriene C4 [extracellular] | several | - | ABCC1 | 2753893, 10064732
MAR06126 | glutathionyl-leukotriene C4 [cytosol] + HCO3- [cytosol] + leukotriene C4 [extracellular] -> glutathionyl-leukotriene C4 [extracellular] + HCO3- [extracellular] + leukotriene C4 [cytosol] | several | - | SLCO1B1 | 14579113, 11076396 Closed in the default model.
MAR06127 | HCO3- [cytosol] + leukotriene C4 [extracellular] + S-glutathionyl-2-4-dinitrobenzene [cytosol] -> HCO3- [extracellular] + leukotriene C4 [cytosol] + S-glutathionyl-2-4-dinitrobenzene [extracellular] | several | - | SLCO1B1 | 14579113, 11076396 Closed in the default model.
MAR06128 | HCO3- [cytosol] + leukotriene C4 [extracellular] + S-glutathionyl-ethacrynic acid [cytosol] -> HCO3- [extracellular] + leukotriene C4 [cytosol] + S-glutathionyl-ethacrynic acid [extracellular] | several | - | SLCO1B1 | 14579113, 11076396 Closed in the default model.
MAR08551 | HCO3- [cytosol] + leukotriene C4 [extracellular] -> HCO3- [extracellular] + leukotriene C4 [cytosol] | several | - | SLCO1B3 or SLCO1B1 | - Closed in the default model.
Leukotriene Transport by ABCa8 | ATP [cytosol] + H2O [cytosol] + leukotriene C4 [extracellular] -> ADP [cytosol] + H+ [cytosol] + leukotriene C4 [cytosol] + Pi [cytosol] | several | - | ABCA8 | - Closed in the default model.
MAR06104 | bilirubin-bisglucuronoside [extracellular] + GSH [cytosol] + HCO3- [cytosol] -> bilirubin-bisglucuronoside [cytosol] + GSH [extracellular] + HCO3- [extracellular] | several | - | SLCO1B1 | 11076394, 11076396, 14579113 Closed in the default model.
MAR06250 | bilirubin-bisglucuronoside [cytosol] -> bilirubin-bisglucuronoside [extracellular] | several | - | SLC22A10 | 12883891, 12856180, 11023036, 1554704, 18021224, 4553030, 793184, 8725559, 8781017, 12739169 Closed in the default model.
MAR06136 | bilirubin-bisglucuronoside [extracellular] + glutathionyl-leukotriene C4 [cytosol] + HCO3- [cytosol] -> bilirubin-bisglucuronoside [cytosol] + glutathionyl-leukotriene C4 [extracellular] + HCO3- [extracellular] | several | - | SLCO1B1 | 14579113, 11076396 Closed in the default model.
Glucuronidated Compound Transport | bilirubin-bisglucuronoside [cytosol] -> bilirubin-bisglucuronoside [endoplasmic reticulum] | several | - | - | - Closed in the default model.